One subsystem of Lahtvee2016 - Automatically generated model for S. cerevisiae - osmo600_3 (BioModels MODEL1511100017), a genome-scale metabolic model of Saccharomyces cerevisiae: 10 reactions.

1. Dihydroxyacetone kinase 1, EC 2.7.1.29
   ATP + glycerone => ADP + glycerone phosphate  (cytosol)

2. Glycerol-3-phosphate dehydrogenase [NAD+] 1, EC 1.1.1.8
   NADH + glycerone phosphate => NAD(+) + sn-glycerol 3-phosphate  (cytosol)

3. Glycerol-3-phosphate O-acyltransferase 2, EC 2.3.1.15
   sn-glycerol 3-phosphate + acyl CoAs => coenzyme A + acyl-sn-glycerol 3-phosphates  (cytosol)

4. Glycerol-3-phosphate O-acyltransferase 1, EC 2.3.1.15
   coenzyme A + acyl-sn-glycerol 3-phosphates => sn-glycerol 3-phosphate + acyl CoAs  (cytosol)

5. Diacylglycerol O-acyltransferase 1, EC 2.3.1.20
   diglycerides + acyl CoAs => coenzyme A + triglycerides  (cytosol)

6. Dihydroxyacetone phosphate acyltransferase 2, EC 2.3.1.42
   glycerone phosphate + acyl CoAs => coenzyme A + acylglycerone phosphates  (cytosol)

7. NADPH-dependent 1-acyldihydroxyacetone phosphate reductase, EC 1.1.1.101
   NADPH + acylglycerone phosphates => NADP(+) + acyl-sn-glycerol 3-phosphates  (cytosol)

8. Dihydroxyacetone phosphate acyltransferase 1, EC 2.3.1.42
   coenzyme A + acylglycerone phosphates => glycerone phosphate + acyl CoAs  (cytosol)

9. Glycerol-3-phosphate dehydrogenase, mitochondrial, EC 1.1.99.5
   FAD [mitochondria] + sn-glycerol 3-phosphate [cytosol] => FADH2 [mitochondria] + glycerone phosphate [cytosol]

10. Glycerol kinase, EC 2.7.1.30
   ATP + glycerol => ADP + sn-glycerol 3-phosphate  (cytosol)

Subsystem: Glycerol metabolism (glycerolipid metabolism)